Lreu_ca (Lactobacillus_reuteri_MM41A_GEM): Folate Metabolism
Organism: Limosilactobacillus reuteri
11 reactions and 9 genes.
The model file names no subsystems; reactions are grouped by the subsystem or pathway that their identifiers have in BiGG, VMH, KEGG or MetaCyc, so a group may be only a fragment of its pathway.

- 7,8-Dihydrofolate + NADP+ ⇌ NADPH + Folate in the cytosol. Dihydrofolate reductase, encoded by G_MBLCLPDI_00858.
- ATP + Formate + 5,6,7,8-Tetrahydrofolate → 10-Formyltetrahydrofolate + ADP + Phosphate in the cytosol. Formate-tetrahydrofolate ligase (EC 6.3.4.3), encoded by G_MBLCLPDI_00137.
- H2O + 5,10-Methenyltetrahydrofolate ⇌ 10-Formyltetrahydrofolate + H+ in the cytosol. Methenyltetrahydrofolate cyclohydrolase (EC 3.5.4.9), encoded by G_MBLCLPDI_00137 or G_MBLCLPDI_01316.
- Glycolaldehyde + H2O + NAD+ → Glycolate + 2 H+ + NADH in the cytosol. Glycolaldehyde dehydrogenase (EC 1.2.1.21), no gene assigned.
- Glycine + NAD+ + 5,6,7,8-Tetrahydrofolate → CO2 + 5,10-Methylenetetrahydrofolate + NADH + Ammonium in the cytosol. Glycine Cleavage System (EC 2.1.2.10), encoded by G_MBLCLPDI_00191 or G_MBLCLPDI_00524 or (G_MBLCLPDI_00191 and G_MBLCLPDI_00524).
- 5,10-Methylenetetrahydrofolate + NADP+ ⇌ 5,10-Methenyltetrahydrofolate + NADPH in the cytosol. Methylenetetrahydrofolate dehydrogenase (NADP) (EC 1.5.1.5), encoded by G_MBLCLPDI_01316.
- H2O + 5,10-Methenyltetrahydrofolate → 5-Formyltetrahydrofolate + H+ in the cytosol. Tetrahydrofolate aminomethyltransferase (EC 2.1.2.10), encoded by G_MBLCLPDI_00504.
- 5-Formyltetrahydrofolate + ATP → ADP + 5,10-Methenyltetrahydrofolate + Phosphate in the cytosol. 5 formethyltetrahydrofolate cyclo ligase (EC 6.3.3.2), encoded by G_MBLCLPDI_01344.
- 5,10-Methylenetetrahydrofolate + NAD+ → 5,10-Methenyltetrahydrofolate + NADH in the cytosol. Methylenetetrahydrofolate dehydrogenase  NAD (EC 1.5.1.15), encoded by G_MBLCLPDI_01316.
- ATP + 2 Amino 4 hydroxy 6 hydroxymethyl 7 8 dihydropteridine → AMP + H+ + 2 Amino 4 hydroxy 6 hydroxymethyl 7 8 dihydropteridine diphosphate C7H8N5O8P2 in the cytosol. 2-amino-4-hydroxy-6-hydroxymethyldihydropteridine diphosphokinase, encoded by G_MBLCLPDI_01415.
- 4-Aminobenzoate + 2 Amino 4 hydroxy 6 hydroxymethyl 7 8 dihydropteridine diphosphate C7H8N5O8P2 → Dihydropteroate + Diphosphate in the cytosol. Dihydropteroate synthase (EC 2.5.1.15), encoded by G_MBLCLPDI_01411.